Lactobacillus_johnsonii_MAG_01_testmultiplegenomes (TheMEMOLab/SalmonMicrobialGenomeAtlas_SMGA): Cholesterol metabolism
Organism: Lactobacillus johnsonii
4 reactions and 3 genes.

- Dimethylallyl diphosphate + Isopentenyl diphosphate → Geranyl diphosphate + Diphosphate in the cytosol. Dimethylallyltranstransferase (EC 2.5.1.1), no gene assigned.
- Geranyl diphosphate + Isopentenyl diphosphate → Farnesyl diphosphate + Diphosphate in the cytosol. Geranyltranstransferase (EC 2.5.1.10), no gene assigned.
- Farnesyl diphosphate + Isopentenyl diphosphate → 2-trans,6-trans,10-trans-geranylgeranyl diphosphate(3-) + Diphosphate in the cytosol. Farnesyltranstransferase (EC 2.5.1.29), encoded by Lactobacillus_johnsonii_MAG_01__testmultiplegenomes.RAST.CDS.388.
- CoA + (R)-mevalonate + 2 NADP+ ⇌ 2 H+ + Hydroxymethylglutaryl-CoA + 2 NADPH in the cytosol. (R)-Mevalonate:NADP+ Oxidoreductase (Coa Acylating), encoded by Lactobacillus_johnsonii_MAG_01__testmultiplegenomes.RAST.CDS.79 or Lactobacillus_johnsonii_MAG_01__testmultiplegenomes.RAST.CDS.505.